A KEGG organism pathway
Organism: Rhodococcus sp. WB1 (Prokaryotes > Bacteria > Actinomycetota > Rhodococcus)
Genes are placed on KEGG's reference pathway by orthology. The organism may not use every step.

## Genes
A4U64_11460: Ku protein [K10979]
A4U64_18025: ATP-dependent DNA ligase [K01971; EC 6.5.1.1]
A4U64_20930: ATP-dependent DNA ligase [K01971; EC 6.5.1.1]

The pathway described above: Non-homologous end-joining - Rhodococcus sp. WB1
KEGG pathway rhow03450
Class: Genetic Information Processing > Replication and repair

Nonhomologous end joining (NHEJ) eliminates DNA double-strand breaks (DSBs) by direct ligation. NHEJ involves binding of the KU heterodimer to double-stranded DNA ends, recruitment of DNA-PKcs (MRX complex in yeast), processing of ends, and recruitment of the DNA ligase IV (LIG4)-XRCC4 complex, which brings about ligation. A recent study shows that bacteria accomplish NHEJ using just two proteins (Ku and DNA ligase), whereas eukaryotes require many factors. NHEJ repairs DSBs at all stages of the cell cycle, bringing about the ligation of two DNA DSBs without the need for sequence homology, and so is error-prone.
